Cardiolipin Biosynthesis CL(10:0/18:0/20:1(11Z)/22:0) (PW005669)

Organism: Saccharomyces cerevisiae S288C
Source: YMDB

Proteins:
Probable 1-acyl-sn-glycerol-3-phosphate acyltransferase (SLC1, YDL052C, P33333); Glycerol-3-phosphate O-acyltransferase 1 (GPT1, YBL011W, P32784); Glycerol-3-phosphate O-acyltransferase 2 (GPT2, YKR067W, P36148); Lysophospholipid acyltransferase (ALE1, YOR175C, Q08548); CDP-diacylglycerol--glycerol-3-phosphate 3-phosphatidyltransferase (PGS1, YCL004W, P25578); Phosphatidate cytidylyltransferase (CDS1, YBR029C, P38221); Cardiolipin synthase (CRD1, YDL142C, Q07560); Lipase 5 (TGL5, YOR081C, Q12043); Lipase 4 (TGL4, YKR089C, P36165); Phosphatidylglycerophosphatase GEP4, mitochondrial (GEP4, YHR100C, P38812); Taz1p (N1NWI7); Cld1p (N1P9W4); Mitochondrial distribution and morphology protein 35 (MDM35, YKL053C-A, O60200); Mitochondrial distribution and morphology protein 10 (MDM10, YAL010C, P18409); Maintenance of mitochondrial morphology protein 1 (MMM1, YLL006W, P41800); Mitochondrial distribution and morphology protein 34 (MDM34, YGL219C, P53083); Phosphatidate cytidylyltransferase, mitochondrial (TAM41, YGR046W, P53230); Protein UPS1, mitochondrial (UPS1, YLR193C, Q05776); Lysophosphatidic acid:oleoyl-CoA acyltransferase 1 (LOA1, YPR139C, Q06508); Mitochondrial distribution and morphology protein 12 (MDM12, YOL009C, Q92328)

Metabolites:
Coenzyme A; Glycerol 3-phosphate; Pyrophosphate; LPA(16:0/0:0); Cytidine triphosphate; Palmityl-CoA; Dihydroxyacetone phosphate; Cytidine monophosphate; NADPH; NADP; hexadec-2-enoyl-CoA; palmitoyl-CoA; hydron; water; phosphate; PA(16:0/16:1(9Z)); CL(10:0/18:0/20:1(11Z)/22:0); 1-MLCL(0:0/16:0/16:0/16:0); 2-MLCL(16:0/16:0/16:0/0:0); CDP-DG(10:0/18:0); CDP-DG(20:1(11Z)/22:0); PA(10:0/18:0); PGP(16:0/16:0); PG(16:0/16:0); Glycerone phosphate

Reactions of these enzymes among the pathway's metabolites:
1. PA(10:0/18:0) + Hydrogen Ion + Cytidine triphosphate => Pyrophosphate + CDP-DG(10:0/18:0); enzyme: Phosphatidate cytidylyltransferase (CDS1), Phosphatidate cytidylyltransferase, mitochondrial (TAM41)
2. CDP-DG(10:0/18:0) + Glycerol 3-phosphate => PGP(16:0/16:0) + Hydrogen Ion + Cytidine monophosphate; enzyme: CDP-diacylglycerol--glycerol-3-phosphate 3-phosphatidyltransferase (PGS1)
3. PGP(16:0/16:0) + water => phosphate + PG(16:0/16:0); enzyme: Phosphatidylglycerophosphatase GEP4, mitochondrial (GEP4)
4. PG(16:0/16:0) + CDP-DG(20:1(11Z)/22:0) => Cytidine monophosphate + Hydrogen Ion + CL(10:0/18:0/20:1(11Z)/22:0); enzyme: Cardiolipin synthase (CRD1)
5. CL(10:0/18:0/20:1(11Z)/22:0) => 1-MLCL(0:0/16:0/16:0/16:0); enzyme: Cld1p (N1P9W4)
6. 2-MLCL(16:0/16:0/16:0/0:0) => CL(10:0/18:0/20:1(11Z)/22:0); enzyme: Taz1p (N1NWI7)